One subsystem of Generated by getModelFromHomology using iTO977 and KEGG (ModelSEED/ModelSEEDDatabase), a genome-scale metabolic model of an organism or community that the file does not name: 4 reactions.

- UDP-glucose → UDP + 1,3-beta-D-glucan in the cytoplasm. 1,3-beta-D-glucan-UDP glucosyltransferase (EC 2.4.1.34), no gene assigned.
- 1,3-beta-D-glucan → alpha-D-glucose in the cytoplasm. Glucan 1,3-beta-glucosidase (EC 3.2.1.58), no gene assigned.
- phosphate + starch → glycogen + D-glucose 1-phosphate in the cytoplasm. 1,4-alpha-D-Glucan:orthophosphate alpha-D-glucosyltransferase (EC 2.4.1.1), no gene assigned.
- cellobiose → 2 beta-D-glucose in the extracellular. beta glucosidase (EC 3.2.1.21), no gene assigned.

Subsystem: Starch and sucrose metabolism